VcorneaeATCC50505 (maureencarey/paradigm): Glycolysis / Gluconeogenesis
Organism: an organism or community that the file does not name
14 reactions and 14 genes.
The model file names no subsystems; reactions are grouped by the subsystem or pathway that their identifiers have in BiGG, VMH, KEGG or MetaCyc, so a group may be only a fragment of its pathway.

- Beta D glucose 6 phosphate => D-Fructose 6-phosphate in the cytosol. Glucose 6 phosphate isomerase (EC 5.3.1.9), encoded by VICG_01619-t26_1-p1.
- ATP + D-Fructose 6-phosphate => ADP + D-Fructose 1,6-bisphosphate + H+ in the cytosol. Phosphofructokinase (EC 2.7.1.11), encoded by (VICG_01273-t26_1-p1 and VICG_01273-t26_1-p1) or VICG_01273-t26_1-p1.
- D-Fructose 1,6-bisphosphate <=> Dihydroxyacetone phosphate + Glyceraldehyde 3-phosphate in the cytosol. Fructose-bisphosphate aldolase (EC 4.1.2.13), no gene assigned.
- Dihydroxyacetone phosphate => Glyceraldehyde 3-phosphate in the cytosol. Triose-phosphate isomerase (EC 5.3.1.1), encoded by VICG_00464-t26_1-p1 or VICG_00465-t26_1-p1 or VICG_02002-t26_1-p1.
- Glyceraldehyde 3-phosphate + NAD+ + Phosphate => 3-Phospho-D-glyceroyl phosphate + H+ + NADH in the cytosol. Glyceraldehyde-3-phosphate dehydrogenase (EC 1.2.1.12, 1.2.1.59), encoded by VICG_00993-t26_1-p1 or VICG_00994-t26_1-p1.
- 3-Phospho-D-glyceroyl phosphate => 2 3 Disphospho D glycerate + H+ in the cytosol. Diphosphoglyceromutase (EC 5.4.2.4), encoded by VICG_00088-t26_1-p1.
- D-Glycerate 2-phosphate => H2O + Phosphoenolpyruvate in the cytosol. Enolase (EC 4.2.1.11), encoded by VICG_01679-t26_1-p1.
- ADP + H+ + Phosphoenolpyruvate => ATP + Pyruvate in the cytosol. Pyruvate kinase (EC 2.7.1.40), encoded by VICG_01943-t26_1-p1.
- CoA + NAD+ + Pyruvate => Acetyl-CoA + CO2 + NADH in the cytosol. Pyruvate dehydrogenase (EC 1.2.4.1, 1.8.1.4, 1.2.1.51, 2.3.1.12), encoded by (VICG_00720-t26_1-p1 and VICG_00791-t26_1-p1) or VICG_00791-t26_1-p1.
- D-Glycerate 2-phosphate => 3-Phospho-D-glycerate in the cytosol. Phosphoglycerate mutase (EC 5.4.2.11, 5.4.2.12, 5.4.2.1), encoded by VICG_00088-t26_1-p1.
- 3-Phospho-D-glycerate + ATP => 3-Phospho-D-glyceroyl phosphate + ADP in the cytosol. Phosphoglycerate kinase (EC 2.7.2.3), encoded by VICG_02002-t26_1-p1.
- Ethanol + NADP+ => Acetaldehyde + H+ + NADPH in the cytosol. Alcohol dehydrogenase (ethanol, NADP) (EC 1.1.1.71, 1.1.1.2), encoded by VICG_00571-t26_1-p1.
- D-Glucose 6-phosphate => D-Fructose 6-phosphate in the cytosol. Glucose-6-phosphate isomerase (EC 5.3.1.9), encoded by VICG_01619-t26_1-p1 or VICG_01620-t26_1-p1.
- Beta D glucose 6 phosphate => Beta-D-Fructose 6-phosphate in the cytosol. Glucose-6-phosphate isomerase (g6p-B) (EC 5.3.1.9), encoded by VICG_01619-t26_1-p1.